Pathway: Exopolysaccharide biosynthesis - Streptococcus intermedius B196
KEGG pathway sib00543
Organism: Streptococcus intermedius B196 (Prokaryotes > Bacteria > Bacilli > Streptococcus)
The steps and any description are KEGG's general ones. This genome's genes are matched to them by orthology.
Class: Metabolism > Glycan biosynthesis and metabolism

Extracellular polysaccharides or exopolysaccharides (EPS) are diverse macromolecules synthesized by microorganisms and secreted into the surrounding environment. Major parts of biofilms for bacterial communities are formed by exopolysaccharides, such as colonic acid, alginate, Psl polysaccharide, poly-N-acetyl-glucosamine and vibrio polysaccharide. Other examples of EPSs include amylovoran and stewartan in plant-pathogenic bacteria, as well as industrially used xanthan.

Genes
rgpG (SIR_1364): putative glycosyl transferase N-acetylglucosaminyltransferase [K02851; EC 2.7.8.33, 2.7.8.35]
cysE (SIR_1584): serine O-acetyltransferase [K00640; EC 2.3.1.30]
